C5-Branched dibasic acid metabolism - Methanothermobacter sp. EMTCatA1
KEGG pathway mete00660
Organism: Methanothermobacter sp. EMTCatA1 (Prokaryotes > Archaea > Methanobacteriota > Methanothermobacter)
The steps and any description are KEGG's general ones. This genome's genes are matched to them by orthology.
Class: Metabolism > Carbohydrate metabolism

## Isoleucine biosynthesis, pyruvate => 2-oxobutanoate (module M00535, complete in this genome)
Step 1: Pyruvate => (R)-2-Methylmalate. Acetyl-CoA + Pyruvate + H2O <=> (R)-2-Methylmalate + CoA (R07399, EC 2.3.3.21). Catalysed by (R)-citramalate synthase: leuA_1 (tca_00693).
Step 2: (R)-2-Methylmalate <=> 2-Methylmaleate. (R)-2-Methylmalate <=> 2-Methylmaleate + H2O (R03896, EC 4.2.1.35). Catalysed by 3-isopropylmalate/(R)-2-methylmalate dehydratase large subunit: dmdA_1 (tca_01339); 3-isopropylmalate/(R)-2-methylmalate dehydratase small subunit: DmdB_2 (tca_01340).
Step 3: 2-Methylmaleate <=> D-erythro-3-Methylmalate. 2-Methylmaleate + H2O <=> D-erythro-3-Methylmalate (R03898, EC 4.2.1.35). Catalysed by 3-isopropylmalate/(R)-2-methylmalate dehydratase large subunit: dmdA_1; 3-isopropylmalate/(R)-2-methylmalate dehydratase small subunit: DmdB_2.
Step 4: D-erythro-3-Methylmalate <=> 2-Oxobutanoate. 2-Oxobutanoate + CO2 + NADH + H+ <=> D-erythro-3-Methylmalate + NAD+ (R00994, EC 1.1.1.85). Catalysed by 3-isopropylmalate dehydrogenase: hicd_2 (tca_01341).

## Further reactions
- Pyruvate => (S)-2-Acetolactate. (S)-2-Acetolactate + CO2 <=> 2 Pyruvate (R00226, EC 2.2.1.6). Catalysed by acetolactate synthase I/II/III large subunit: ilvB_2 (tca_01394), ilvG (tca_01552); acetolactate synthase I/III small subunit: ilvH (tca_01393).
- Itaconate <=> Itaconyl-CoA. ATP + Itaconate + CoA <=> ADP + Orthophosphate + Itaconyl-CoA (R02404, EC 6.2.1.5). Catalysed by succinyl-CoA synthetase alpha subunit: sucD (tca_00534); succinyl-CoA synthetase beta subunit: sucC (tca_00997).

## Modules complete in this genome
- Isoleucine biosynthesis, pyruvate => 2-oxobutanoate (M00535)
